D-Glutamine and D-glutamate metabolism in Limosilactobacillus reuteri
Subsystem of Lactobacillus reuteri strain CECT8605 (Tjmoutinho/Lactobacillus), a genome-scale metabolic model of Limosilactobacillus reuteri. It holds 3 reactions and 3 genes.
The model file names no subsystems; reactions are grouped by the subsystem or pathway that their identifiers have in BiGG, VMH, KEGG or MetaCyc, so a group may be only a fragment of its pathway.

1. glutamate racemase (rxn00193_c), EC 5.1.1.3
   L-Glutamate <=> D-Glutamate  (cytosol)
   Genes: 1598_._288_._peg_._664 or 1598_._288_._peg_._743

2. UDP-N-acetylmuramoyl-L-alanine:D-glutamate ligase(ADP-forming) (rxn02008_c), EC 6.3.2.9
   ATP + D-Glutamate + UDP-N-acetylmuramoyl-L-alanine => ADP + Phosphate + H+ + UDP-N-acetylmuramoyl-L-alanyl-D-glutamate  (cytosol)
   Genes: 1598_._288_._peg_._718

3. UDP-N-acetylmuramate:L-alanine ligase (ADP-forming) (rxn02286_c), EC 6.3.2.8
   ATP + L-Alanine + UDP-MurNAc => ADP + Phosphate + H+ + UDP-N-acetylmuramoyl-L-alanine  (cytosol)